Peptidoglycan biosynthesis - Bordetella holmesii 44057
KEGG pathway bhm00550
Organism: Bordetella holmesii 44057 (Prokaryotes > Bacteria > Betaproteobacteria > Bordetella)
Projected from a reference pathway through KEGG orthologs, so not all of it need apply to this organism.
Only part of this genome's gene assignments is listed here.
Class: Metabolism > Glycan biosynthesis and metabolism

Reactions:
* UDP-N-acetyl-alpha-D-glucosamine => UDP-N-acetyl-3-(1-carboxyvinyl)-D-glucosamine. Phosphoenolpyruvate + UDP-N-acetyl-alpha-D-glucosamine <=> UDP-N-acetyl-3-(1-carboxyvinyl)-D-glucosamine + Orthophosphate (R00660, EC 2.5.1.7). Catalysed by UDP-N-acetylglucosamine 1-carboxyvinyltransferase: murA (D558_1568), D558_3721.
* UDP-N-acetyl-3-(1-carboxyvinyl)-D-glucosamine => UDP-N-acetylmuramate. UDP-N-acetylmuramate + NAD+ <=> UDP-N-acetyl-3-(1-carboxyvinyl)-D-glucosamine + NADH + H+ (R03191, EC 1.3.1.98). Catalysed by UDP-N-acetylmuramate dehydrogenase: D558_0241.
* UDP-N-acetylmuramate => UDP-N-acetylmuramoyl-L-alanine. ATP + UDP-N-acetylmuramate + L-Alanine <=> ADP + Orthophosphate + UDP-N-acetylmuramoyl-L-alanine (R03193, EC 6.3.2.8). Catalysed by UDP-N-acetylmuramate--alanine ligase: murC (D558_2151).
* UDP-N-acetylmuramoyl-L-alanine => UDP-N-acetylmuramoyl-L-alanyl-D-glutamate. ATP + UDP-N-acetylmuramoyl-L-alanine + D-Glutamate <=> ADP + Orthophosphate + UDP-N-acetylmuramoyl-L-alanyl-D-glutamate (R02783, EC 6.3.2.9). Catalysed by UDP-N-acetylmuramoylalanine--D-glutamate ligase: murD (D558_2147).
* UDPMurNAc(oyl-L-Ala-D-gamma-Glu-L-Lys-D-Ala-D-Ala) + di-trans,poly-cis-Undecaprenyl phosphate => MurAc(oyl-L-Ala-D-gamma-Glu-L-Lys-D-Ala-D-Ala)-diphospho-undecaprenol. UDPMurNAc(oyl-L-Ala-D-gamma-Glu-L-Lys-D-Ala-D-Ala) + di-trans,poly-cis-Undecaprenyl phosphate <=> UMP + MurAc(oyl-L-Ala-D-gamma-Glu-L-Lys-D-Ala-D-Ala)-diphospho-undecaprenol (R05629, EC 2.7.8.13). Catalysed by phospho-N-acetylmuramoyl-pentapeptide-transferase: mraY (D558_2146).
* MurAc(oyl-L-Ala-D-gamma-Glu-L-Lys-D-Ala-D-Ala)-diphospho-undecaprenol => Undecaprenyl-diphospho-N-acetylmuramoyl-(N-acetylglucosamine)-L-alanyl-gamma-D-glutamyl-L-lysyl-D-alanyl-D-alanine. MurAc(oyl-L-Ala-D-gamma-Glu-L-Lys-D-Ala-D-Ala)-diphospho-undecaprenol + UDP-N-acetyl-alpha-D-glucosamine <=> Undecaprenyl-diphospho-N-acetylmuramoyl-(N-acetylglucosamine)-L-alanyl-gamma-D-glutamyl-L-lysyl-D-alanyl-D-alanine + UDP (R05662, EC 2.4.1.227). Catalysed by UDP-N-acetylglucosamine--N-acetylmuramyl-(pentapeptide) pyrophosphoryl-undecaprenol N-acetylglucosamine transferase: D558_2150.
* UDP-N-acetylmuramoyl-L-alanyl-D-glutamate => UDP-N-acetylmuramoyl-L-alanyl-gamma-D-glutamyl-meso-2,6-diaminopimelate. ATP + UDP-N-acetylmuramoyl-L-alanyl-D-glutamate + meso-2,6-Diaminoheptanedioate <=> ADP + Orthophosphate + UDP-N-acetylmuramoyl-L-alanyl-gamma-D-glutamyl-meso-2,6-diaminopimelate (R02788, EC 6.3.2.13). Catalysed by MurE/MurF fusion protein: murF (D558_2145).
* UDP-N-acetylmuramoyl-L-alanyl-gamma-D-glutamyl-meso-2,6-diaminopimelate + D-Alanyl-D-alanine => UDP-N-acetylmuramoyl-L-alanyl-D-glutamyl-6-carboxy-L-lysyl-D-alanyl-D-alanine. ATP + UDP-N-acetylmuramoyl-L-alanyl-gamma-D-glutamyl-meso-2,6-diaminopimelate + D-Alanyl-D-alanine <=> ADP + Orthophosphate + UDP-N-acetylmuramoyl-L-alanyl-D-glutamyl-6-carboxy-L-lysyl-D-alanyl-D-alanine (R04617, EC 6.3.2.10). Catalysed by MurE/MurF fusion protein: murF.
* UDP-N-acetylmuramoyl-L-alanyl-D-glutamyl-6-carboxy-L-lysyl-D-alanyl-D-alanine + di-trans,poly-cis-Undecaprenyl phosphate => Undecaprenyl-diphospho-N-acetylmuramoyl-L-alanyl-D-glutamyl-meso-2,6-diaminopimeloyl-D-alanyl-D-alanine. UDP-N-acetylmuramoyl-L-alanyl-D-glutamyl-6-carboxy-L-lysyl-D-alanyl-D-alanine + di-trans,poly-cis-Undecaprenyl phosphate <=> UMP + Undecaprenyl-diphospho-N-acetylmuramoyl-L-alanyl-D-glutamyl-meso-2,6-diaminopimeloyl-D-alanyl-D-alanine (R05630, EC 2.7.8.13). Catalysed by phospho-N-acetylmuramoyl-pentapeptide-transferase: mraY.
* Undecaprenyl-diphospho-N-acetylmuramoyl-L-alanyl-D-glutamyl-meso-2,6-diaminopimeloyl-D-alanyl-D-alanine => Undecaprenyl-diphospho-N-acetylmuramoyl-(N-acetylglucosamine)-L-alanyl-D-glutamyl-meso-2,6-diaminopimeloyl-D-alanyl-D-alanine. Undecaprenyl-diphospho-N-acetylmuramoyl-L-alanyl-D-glutamyl-meso-2,6-diaminopimeloyl-D-alanyl-D-alanine + UDP-N-acetyl-alpha-D-glucosamine <=> Undecaprenyl-diphospho-N-acetylmuramoyl-(N-acetylglucosamine)-L-alanyl-D-glutamyl-meso-2,6-diaminopimeloyl-D-alanyl-D-alanine + UDP (R05032, EC 2.4.1.227). Catalysed by UDP-N-acetylglucosamine--N-acetylmuramyl-(pentapeptide) pyrophosphoryl-undecaprenol N-acetylglucosamine transferase: D558_2150.
* UDP-N-acetyl-3-(1-carboxyvinyl)-D-glucosamine => UDP-N-acetylmuramate. UDP-N-acetylmuramate + NADP+ <=> UDP-N-acetyl-3-(1-carboxyvinyl)-D-glucosamine + NADPH + H+ (R03192, EC 1.3.1.98). Catalysed by UDP-N-acetylmuramate dehydrogenase: D558_0241.
* D-Alanine <=> D-Alanyl-D-alanine. ATP + 2 D-Alanine <=> ADP + Orthophosphate + D-Alanyl-D-alanine (R01150, EC 6.3.2.4). Catalysed by D-alanine-D-alanine ligase: D558_2152.
* trans,trans-Farnesyl diphosphate => di-trans,poly-cis-Undecaprenyl diphosphate. trans,trans-Farnesyl diphosphate + 8 Isopentenyl diphosphate <=> di-trans,poly-cis-Undecaprenyl diphosphate + 8 Diphosphate (R06447, EC 2.5.1.31). Catalysed by undecaprenyl diphosphate synthase: uppS (D558_3468).
* di-trans,poly-cis-Undecaprenyl diphosphate => di-trans,poly-cis-Undecaprenyl phosphate. di-trans,poly-cis-Undecaprenyl diphosphate + H2O <=> di-trans,poly-cis-Undecaprenyl phosphate + Orthophosphate (R05627, EC 3.6.1.27). Catalysed by undecaprenyl-diphosphatase: uppP (D558_0069).

Other genes on the map:
* D558_2144: cell division protein FtsI (penicillin-binding protein 3) [K03587; EC 3.4.16.4]
* ftsW (D558_2148): peptidoglycan glycosyltransferase [K03588; EC 2.4.99.28]
* mtgA (D558_1957): peptidoglycan glycosyltransferase [K03814; EC 2.4.99.28]
* D558_2769: penicillin-binding , 1A family protein [K05366; EC 2.4.99.28, 3.4.16.4]
* pbpC (D558_2709): penicillin-binding protein 1C [K05367; EC 2.4.99.28]
* mrdA (D558_1796): penicillin-binding protein 2 [K05515; EC 3.4.16.4]
* mrdB (D558_1797): peptidoglycan glycosyltransferase [K05837; EC 2.4.99.28]
* dacB (D558_2997): serine-type D-Ala-D-Ala carboxypeptidase/endopeptidase (penicillin-binding protein 4) [K07259; EC 3.4.16.4, 3.4.21.-]
